Cardiolipin Biosynthesis CL(12:0/14:1(11Z)/16:1(9Z)/20:0) (PW006458)

Organism: Saccharomyces cerevisiae S288C
Source: YMDB

Proteins:
Probable 1-acyl-sn-glycerol-3-phosphate acyltransferase (SLC1, YDL052C, P33333); Glycerol-3-phosphate O-acyltransferase 1 (GPT1, YBL011W, P32784); Glycerol-3-phosphate O-acyltransferase 2 (GPT2, YKR067W, P36148); Lysophospholipid acyltransferase (ALE1, YOR175C, Q08548); CDP-diacylglycerol--glycerol-3-phosphate 3-phosphatidyltransferase (PGS1, YCL004W, P25578); Phosphatidate cytidylyltransferase (CDS1, YBR029C, P38221); Cardiolipin synthase (CRD1, YDL142C, Q07560); Lipase 5 (TGL5, YOR081C, Q12043); Lipase 4 (TGL4, YKR089C, P36165); Phosphatidylglycerophosphatase GEP4, mitochondrial (GEP4, YHR100C, P38812); Taz1p (N1NWI7); Cld1p (N1P9W4); Mitochondrial distribution and morphology protein 35 (MDM35, YKL053C-A, O60200); Mitochondrial distribution and morphology protein 10 (MDM10, YAL010C, P18409); Maintenance of mitochondrial morphology protein 1 (MMM1, YLL006W, P41800); Mitochondrial distribution and morphology protein 34 (MDM34, YGL219C, P53083); Phosphatidate cytidylyltransferase, mitochondrial (TAM41, YGR046W, P53230); Protein UPS1, mitochondrial (UPS1, YLR193C, Q05776); Lysophosphatidic acid:oleoyl-CoA acyltransferase 1 (LOA1, YPR139C, Q06508); Mitochondrial distribution and morphology protein 12 (MDM12, YOL009C, Q92328)

Metabolites:
Coenzyme A; Glycerol 3-phosphate; Pyrophosphate; LPA(16:0/0:0); Cytidine triphosphate; Palmityl-CoA; Dihydroxyacetone phosphate; Cytidine monophosphate; NADPH; NADP; hexadec-2-enoyl-CoA; palmitoyl-CoA; hydron; water; phosphate; PA(16:0/16:1(9Z)); CL(12:0/14:1(11Z)/16:1(9Z)/20:0); 1-MLCL(0:0/16:0/16:0/16:0); 2-MLCL(16:0/16:0/16:0/0:0); CDP-DG(12:0/14:1(11Z)); CDP-DG(16:1(9Z)/20:0); PA(12:0/14:1(11Z)); PGP(16:0/16:0); PG(16:0/16:0); Glycerone phosphate

Reactions of these enzymes among the pathway's metabolites:
1. PA(12:0/14:1(11Z)) + Hydrogen Ion + Cytidine triphosphate => Pyrophosphate + CDP-DG(12:0/14:1(11Z)); enzyme: Phosphatidate cytidylyltransferase (CDS1), Phosphatidate cytidylyltransferase, mitochondrial (TAM41)
2. CDP-DG(12:0/14:1(11Z)) + Glycerol 3-phosphate => PGP(16:0/16:0) + Hydrogen Ion + Cytidine monophosphate; enzyme: CDP-diacylglycerol--glycerol-3-phosphate 3-phosphatidyltransferase (PGS1)
3. PGP(16:0/16:0) + water => phosphate + PG(16:0/16:0); enzyme: Phosphatidylglycerophosphatase GEP4, mitochondrial (GEP4)
4. PG(16:0/16:0) + CDP-DG(16:1(9Z)/20:0) => Cytidine monophosphate + Hydrogen Ion + CL(12:0/14:1(11Z)/16:1(9Z)/20:0); enzyme: Cardiolipin synthase (CRD1)
5. CL(12:0/14:1(11Z)/16:1(9Z)/20:0) => 1-MLCL(0:0/16:0/16:0/16:0); enzyme: Cld1p (N1P9W4)
6. 2-MLCL(16:0/16:0/16:0/0:0) => CL(12:0/14:1(11Z)/16:1(9Z)/20:0); enzyme: Taz1p (N1NWI7)